One subsystem of Lactobacillus rhamnosus strain Lr108 (Tjmoutinho/Lactobacillus), a genome-scale metabolic model of Lacticaseibacillus rhamnosus: 3 reactions and 3 genes.
The model file names no subsystems; reactions are grouped by the subsystem or pathway that their identifiers have in BiGG, VMH, KEGG or MetaCyc, so a group may be only a fragment of its pathway.

reaction | equation | compartment | EC | gene rule | PMID
trans-3-Chloro-2-propene-1-ol:NAD+ oxidoreductase | NAD + trans-3-Chloro-2-propene-1-ol <-> NADH + H+ + 3-Chloroallyl aldehyde | cytosol | 1.1.1.1 | 47715__SBML_DOT^SBML_DOT__peg_._1627 or 47715__SBML_DOT^SBML_DOT__peg_._385 | -
cis-3-Chloro-2-propene-1-ol:NAD+ oxidoreductase | NAD + cis-3-Chloro-2-propene-1-ol <-> NADH + H+ + cis-3-Chloroallyl aldehyde | cytosol | 1.1.1.1 | 47715__SBML_DOT^SBML_DOT__peg_._1627 or 47715__SBML_DOT^SBML_DOT__peg_._385 | -
dichloromethane chloride-lyase (adding H2O; chloride-hydrolysing; formaldehyde-forming) | H2O + Dichloromethane <-> Formaldehyde + 2 H+ + 2 Cl- | cytosol | 4.5.1.3 | 47715__SBML_DOT^SBML_DOT__peg_._1727 | -

Subsystem: Chloroalkane and chloroalkene degradation